One subsystem of AGORA2 Escherichia coli P0304816 3, a genome-scale metabolic model of Escherichia coli P0304816 3, version 2.01: 3 reactions and 2 genes.

- 6,7-dihydrobiopterin + H+ + NADH → NAD+ + 5,6,7,8-tetrahydrobiopterin in the cytosol. 6, 7-Dihydropteridine Reductase (EC 1.5.1.34), encoded by ECP03048163_RS02880. MetaNetX MNXR97436.
- GTP + H2O → 7,8-dihydroneopterin 3-triphosphate(4-) + Formate + H+ in the cytosol. GTP Cyclohydrolase I (EC 3.5.4.16), encoded by 1116179.3.2375_1.peg. Rhea 17476; KEGG R00424; MetaNetX MNXR100453.
- 6,7-dihydrobiopterin + H+ + NADPH → NADP+ + 5,6,7,8-tetrahydrobiopterin in the cytosol. NADPH:6, 7-Dihydropteridine Oxidoreductase Ec:1.5.1.34, encoded by ECP03048163_RS02880. MetaNetX MNXR105334.

Subsystem: Tetrahydrobiopterin metabolism